One subsystem of all_models_refined (auz107/DS_Lab), a genome-scale metabolic model of Chlamydomonas reinhardtii: 3 reactions and 11 genes.

- 2 Reduced ferredoxin ⇌ 2 Oxidized ferredoxin + 2 H+ + H2 in the chloroplast. (FeFe)-hydrogenase, chloroplast (EC 1.12.7.2, 1.12.99.-), encoded by (CRv4_Au5.s3.g11137.t1 and CRv4_Au5.s16.g6229.t1) or (CRv4_Au5.s3.g11137.t1 and CRv4_Au5.s17.g7064.t1) or (CRv4_Au5.s3.g11137.t1 and CRv4_Au5.s3.g10824.t1) or (CRv4_Au5.s3.g11137.t1 and CRv4_Au5.s6.g13523.t1) or (CRv4_Au5.s3.g11137.t1 and CRv4_Au5.s7.g14133.t1) or (CRv4_Au5.s9.g15404.t1 and CRv4_Au5.s16.g6229.t1) or (CRv4_Au5.s9.g15404.t1 and CRv4_Au5.s17.g7064.t1) or (CRv4_Au5.s9.g15404.t1 and CRv4_Au5.s3.g10824.t1) or (CRv4_Au5.s9.g15404.t1 and CRv4_Au5.s6.g13523.t1) or (CRv4_Au5.s9.g15404.t1 and CRv4_Au5.s7.g14133.t1).
- 2 Reduced ferredoxin ⇌ 2 Oxidized ferredoxin + 2 H+ + H2 in the cytosol. (FeFe)-hydrogenase, cytoplasm (EC 1.12.7.2, 1.12.99.-), encoded by (CRv4_Au5.s3.g11137.t1 and CRv4_Au5.s1.g1092.t1) or (CRv4_Au5.s3.g11137.t1 and CRv4_Au5.s12.g2838.t1) or (CRv4_Au5.s3.g11137.t1 and CRv4_Au5.s6.g13230.t1) or (CRv4_Au5.s9.g15404.t1 and CRv4_Au5.s1.g1092.t1) or (CRv4_Au5.s9.g15404.t1 and CRv4_Au5.s12.g2838.t1) or (CRv4_Au5.s9.g15404.t1 and CRv4_Au5.s6.g13230.t1).
- 2 Reduced ferredoxin ⇌ 2 Oxidized ferredoxin + 2 H+ + H2 in the mitochondrion. (FeFe)-hydrogenase, mitochondria (EC 1.12.7.2, 1.12.99.-), encoded by (CRv4_Au5.s3.g11137.t1 and CRv4_Au5.s12.g4262.t1) or (CRv4_Au5.s9.g15404.t1 and CRv4_Au5.s12.g4262.t1).

Genes: CRv4_Au5.s3.g11137.t1, CRv4_Au5.s16.g6229.t1, CRv4_Au5.s17.g7064.t1, CRv4_Au5.s3.g10824.t1, CRv4_Au5.s6.g13523.t1, CRv4_Au5.s7.g14133.t1, CRv4_Au5.s9.g15404.t1, CRv4_Au5.s1.g1092.t1, CRv4_Au5.s12.g2838.t1, CRv4_Au5.s6.g13230.t1, CRv4_Au5.s12.g4262.t1

Subsystem: Pyruvate metabolism;Glyoxylate metabolism